Transport, Outer Membrane Porin in Escherichia coli (genome 562.61462) (part 2 of 2)
Subsystem of BiGGr 562_61462, a genome-scale metabolic model of Escherichia coli (genome 562.61462). It holds 268 reactions and 8 genes.
The model file names no subsystems; reactions are grouped by the subsystem or pathway that their identifiers have in BiGG, VMH, KEGG or MetaCyc, so a group may be only a fragment of its pathway.

reaction | equation | compartment | EC | gene rule | PMID
ACGAtex: N-Acetyl-D-glucosamine transport via diffusion (extracellular to periplasm) | N-acetyl-D-glucosamine [extracellular space] <-> N-acetyl-D-glucosamine [periplasm] | several | - | NKLFFJBJ_00429 or NKLFFJBJ_01177 or NKLFFJBJ_01727 or NKLFFJBJ_02599 | -
METtex: L-methionine transport via diffusion (extracellular to periplasm) | L-methionine [extracellular space] <-> L-methionine [periplasm] | several | - | NKLFFJBJ_00429 or NKLFFJBJ_01177 or NKLFFJBJ_01727 or NKLFFJBJ_02599 | -
MNLtex: mannitol transport via diffusion (extracellular to periplasm) | D-mannitol [extracellular space] <-> D-mannitol [periplasm] | several | - | NKLFFJBJ_01727 or NKLFFJBJ_02599 or NKLFFJBJ_00429 or NKLFFJBJ_01177 | -
G6Ptex: glucose 6-phosphate transport via diffusion (extracellular to periplasm) | D-glucopyranose 6-phosphate(2-) [extracellular space] <-> D-glucopyranose 6-phosphate(2-) [periplasm] | several | - | NKLFFJBJ_00429 or NKLFFJBJ_01177 or NKLFFJBJ_01727 or NKLFFJBJ_02599 | -
NAtex: sodium transport via diffusion (extracellular to periplasm) | sodium(1+) [extracellular space] <-> sodium(1+) [periplasm] | several | - | NKLFFJBJ_00429 or NKLFFJBJ_01177 or NKLFFJBJ_01727 or NKLFFJBJ_02599 | -
MOBDtex: molybdate transport via diffusion (extracellular to periplasm) | molybdate [extracellular space] <-> molybdate [periplasm] | several | - | NKLFFJBJ_00429 or NKLFFJBJ_01177 or NKLFFJBJ_01727 or NKLFFJBJ_02599 | -
NI2tex: nickel transport via diffusion (extracellular to periplasm) | nickel(2+) [extracellular space] <-> nickel(2+) [periplasm] | several | - | NKLFFJBJ_00429 or NKLFFJBJ_01177 or NKLFFJBJ_01727 or NKLFFJBJ_02599 | -
NACtex: Nicotinic acid transport via diffusion (extracellular to periplasm) | nicotinate [extracellular space] <-> nicotinate [periplasm] | several | - | NKLFFJBJ_00429 or NKLFFJBJ_01177 or NKLFFJBJ_01727 or NKLFFJBJ_02599 | -
NH4tex: ammonia transport via diffusion (extracellular to periplasm) | ammonium [extracellular space] <-> ammonium [periplasm] | several | - | NKLFFJBJ_01727 or NKLFFJBJ_02599 or NKLFFJBJ_00429 or NKLFFJBJ_01177 | -
H2O2tex: hydrogen peroxide transport via diffusion (external) | hydrogen peroxide [extracellular space] <-> hydrogen peroxide [periplasm] | several | - | NKLFFJBJ_00429 or NKLFFJBJ_01177 or NKLFFJBJ_01727 or NKLFFJBJ_02599 | -
ADEtex: adenine transport via diffusion (extracellular to periplasm) | adenine [extracellular space] <-> adenine [periplasm] | several | - | NKLFFJBJ_00429 or NKLFFJBJ_01177 or NKLFFJBJ_01727 or NKLFFJBJ_02599 | -
ASO3tex: arsenite transport via diffusion (extracellular to periplasm) | arsenite(3-) [extracellular space] <-> arsenite(3-) [periplasm] | several | - | NKLFFJBJ_00429 or NKLFFJBJ_01177 or NKLFFJBJ_01727 or NKLFFJBJ_02599 | -
AGMtex: agmatine transport via diffusion (extracellular to periplasm) | agmatinium(2+) [extracellular space] <-> agmatinium(2+) [periplasm] | several | - | NKLFFJBJ_00429 or NKLFFJBJ_01177 or NKLFFJBJ_01727 or NKLFFJBJ_02599 | -
ALAtex: L-alanine transport via diffusion (extracellular to periplasm) | L-alanine [extracellular space] <-> L-alanine [periplasm] | several | - | NKLFFJBJ_00429 or NKLFFJBJ_01727 or NKLFFJBJ_02599 or NKLFFJBJ_01177 | -
BALAtex: beta-alanine transport via diffusion (extracellular to periplasm) | beta-alanine [extracellular space] <-> beta-alanine [periplasm] | several | - | NKLFFJBJ_00429 or NKLFFJBJ_01177 or NKLFFJBJ_01727 or NKLFFJBJ_02599 | -
DALAtex: D-Alanine transport via diffusion (extracellular to periplasm) | D-alanine [extracellular space] <-> D-alanine [periplasm] | several | - | NKLFFJBJ_00429 or NKLFFJBJ_01177 or NKLFFJBJ_01727 or NKLFFJBJ_02599 | -
MANGLYCtex: 2-O-alpha-mannosyl-D-glycerate transport via diffusion (extracellular to periplasm) | 2-(alpha-D-mannosyl)-D-glycerate [extracellular space] <-> 2-(alpha-D-mannosyl)-D-glycerate [periplasm] | several | - | NKLFFJBJ_00429 or NKLFFJBJ_01177 or NKLFFJBJ_01727 or NKLFFJBJ_02599 | -
AMPtex: AMP transport via diffusion (extracellular to periplasm) | adenosine 5'-monophosphate(2-) [extracellular space] <-> adenosine 5'-monophosphate(2-) [periplasm] | several | - | NKLFFJBJ_02599 or NKLFFJBJ_00429 or NKLFFJBJ_01177 or NKLFFJBJ_01727 | -
FRUURtex: D-fructuronate transport via diffusion (extracellular) | D-fructofuranuronate [extracellular space] <-> D-fructofuranuronate [periplasm] | several | - | NKLFFJBJ_00429 or NKLFFJBJ_01177 or NKLFFJBJ_01727 or NKLFFJBJ_02599 | -
ARBtex: L-arabinose transport via diffusion (extracellular to periplasm) | aldehydo-L-arabinose [extracellular space] <-> aldehydo-L-arabinose [periplasm] | several | - | NKLFFJBJ_00429 or NKLFFJBJ_01177 or NKLFFJBJ_01727 or NKLFFJBJ_02599 | -
ARGtex: L-arginine transport via diffusion (extracellular to periplasm) | L-argininium(1+) [extracellular space] <-> L-argininium(1+) [periplasm] | several | - | NKLFFJBJ_00429 or NKLFFJBJ_01177 or NKLFFJBJ_01727 or NKLFFJBJ_02599 | -
ASCBtex: L-ascorbate transport via diffusion (extracellular to periplasm) | L-ascorbic acid [extracellular space] <-> L-ascorbic acid [periplasm] | several | - | NKLFFJBJ_00429 or NKLFFJBJ_01177 or NKLFFJBJ_01727 or NKLFFJBJ_02599 | -
GLYCAtex: D-glycerate transport via diffusion (extracellular to periplasm) | D-glycerate [extracellular space] <-> D-glycerate [periplasm] | several | - | NKLFFJBJ_00429 or NKLFFJBJ_01177 or NKLFFJBJ_01727 or NKLFFJBJ_02599 | -
BUTtex: Butyrate transport via diffusion (extracellular to periplasm) | butyrate [extracellular space] <-> butyrate [periplasm] | several | - | NKLFFJBJ_00429 or NKLFFJBJ_01177 or NKLFFJBJ_01727 or NKLFFJBJ_02599 | -
CHLtex: choline transport via diffusion (extracellular to periplasm) | choline [extracellular space] <-> choline [periplasm] | several | - | NKLFFJBJ_00429 or NKLFFJBJ_01177 or NKLFFJBJ_01727 or NKLFFJBJ_02599 | -
MMETtex: S-methyl-L-methionine transport via diffusion (extracellular to periplasm) | S-methyl-L-methionine [extracellular space] <-> S-methyl-L-methionine [periplasm] | several | - | NKLFFJBJ_00429 or NKLFFJBJ_01177 or NKLFFJBJ_01727 or NKLFFJBJ_02599 | -
FE3tex: iron (III) transport via diffusion (extracellular to periplasm) | iron(3+) [extracellular space] <-> iron(3+) [periplasm] | several | - | NKLFFJBJ_00429 or NKLFFJBJ_01177 or NKLFFJBJ_01727 or NKLFFJBJ_02599 | -
MG2tex: magnesium (Mg+2) transport via diffusion (extracellular to periplasm) | magnesium(2+) [extracellular space] <-> magnesium(2+) [periplasm] | several | - | NKLFFJBJ_00429 or NKLFFJBJ_01177 or NKLFFJBJ_01727 or NKLFFJBJ_02599 | -
Zn2tex: zinc (Zn+2) transport via diffusion (extracellular to periplasm) | zinc(2+) [extracellular space] <-> zinc(2+) [periplasm] | several | - | NKLFFJBJ_00429 or NKLFFJBJ_01177 or NKLFFJBJ_01727 or NKLFFJBJ_02599 | -
CD2tex: cadmium (Cd+2) transport via diffusion (extracellular to periplasm) | cadmium(2+) [extracellular space] <-> cadmium(2+) [periplasm] | several | - | NKLFFJBJ_00429 or NKLFFJBJ_01177 or NKLFFJBJ_01727 or NKLFFJBJ_02599 | -
CO2tex: CO2 transport via diffusion (extracellular to periplasm) | CO2 [extracellular space] <-> CO2 [periplasm] | several | - | NKLFFJBJ_00429 or NKLFFJBJ_01177 or NKLFFJBJ_01727 or NKLFFJBJ_02599 | -
CRNtex: L-carnitine transport via diffusion (extracellular to periplasm) | (R)-carnitine [extracellular space] <-> (R)-carnitine [periplasm] | several | - | NKLFFJBJ_00429 or NKLFFJBJ_01177 or NKLFFJBJ_01727 or NKLFFJBJ_02599 | -
COBALT2tex: cobalt (Co+2) transport via diffusion (extracellular to periplasm) | cobalt(2+) [extracellular space] <-> cobalt(2+) [periplasm] | several | - | NKLFFJBJ_00429 or NKLFFJBJ_01177 or NKLFFJBJ_01727 or NKLFFJBJ_02599 | -
DINStex: deoxyinosine transport via diffusion (extracellular to periplasm) | 2'-deoxyinosine [extracellular space] <-> 2'-deoxyinosine [periplasm] | several | - | NKLFFJBJ_00429 or NKLFFJBJ_01177 or NKLFFJBJ_01727 or NKLFFJBJ_02599 | -
DIMPtex: dIMP transport via diffusion (extracellular to periplasm) | 2'-deoxyinosine 5'-phosphate(2-) [extracellular space] <-> 2'-deoxyinosine 5'-phosphate(2-) [periplasm] | several | - | NKLFFJBJ_00429 or NKLFFJBJ_01177 or NKLFFJBJ_01727 or NKLFFJBJ_02599 | -
DMStex: Dimethyl sulfide transport via diffusion (extracellular to periplasm) | dimethyl sulfide [extracellular space] <-> dimethyl sulfide [periplasm] | several | - | NKLFFJBJ_00429 or NKLFFJBJ_01177 or NKLFFJBJ_01727 or NKLFFJBJ_02599 | -
CSNtex: cytosine transport via diffusion (extracellular to periplasm) | cytosine [extracellular space] <-> cytosine [periplasm] | several | - | NKLFFJBJ_00429 or NKLFFJBJ_01177 or NKLFFJBJ_01727 or NKLFFJBJ_02599 | -
CYNTtex: Cyanate transport via diffusion (extracellular to periplasm) | cyanate [extracellular space] <-> cyanate [periplasm] | several | - | NKLFFJBJ_02599 or NKLFFJBJ_00429 or NKLFFJBJ_01177 or NKLFFJBJ_01727 | -
HG2tex: mercury (Hg+2) transport via diffusion (extracellular to periplasm) | mercury(2+) [extracellular space] <-> mercury(2+) [periplasm] | several | - | NKLFFJBJ_00429 or NKLFFJBJ_01177 or NKLFFJBJ_01727 or NKLFFJBJ_02599 | -
XTSNtex: xanthosine transport via diffusion (extracellular to periplasm) | xanthosine [extracellular space] <-> xanthosine [periplasm] | several | - | NKLFFJBJ_00429 or NKLFFJBJ_01177 or NKLFFJBJ_01727 or NKLFFJBJ_02599 | -
CYStex: L-cysteine transport via diffusion (extracellular to periplasm) | L-cysteine zwitterion [extracellular space] <-> L-cysteine zwitterion [periplasm] | several | - | NKLFFJBJ_00429 or NKLFFJBJ_01177 or NKLFFJBJ_01727 or NKLFFJBJ_02599 | -
CYTDtex: cytidine transport via diffusion (extracellular to periplasm) | cytidine [extracellular space] <-> cytidine [periplasm] | several | - | NKLFFJBJ_00429 or NKLFFJBJ_01177 or NKLFFJBJ_01727 or NKLFFJBJ_02599 | -
DHAtex: Dihydroxyacetone transport via diffusion (extracellular to periplasm) | dihydroxyacetone [extracellular space] <-> dihydroxyacetone [periplasm] | several | - | NKLFFJBJ_00429 or NKLFFJBJ_01177 or NKLFFJBJ_01727 or NKLFFJBJ_02599 | -
ETOHtex: ethanol transport via diffusion (extracellular to periplasm) | ethanol [extracellular space] <-> ethanol [periplasm] | several | - | NKLFFJBJ_00429 or NKLFFJBJ_01177 or NKLFFJBJ_01727 or NKLFFJBJ_02599 | -
DCAtex: Decanoate transport via diffusion (extracellular to periplasm) | decanoate [extracellular space] <-> decanoate [periplasm] | several | - | NKLFFJBJ_00429 or NKLFFJBJ_01177 or NKLFFJBJ_01727 or NKLFFJBJ_02599 | -
ACACtex: acetoacetate transport via diffusion (extracellular to periplasm) | acetoacetate [extracellular space] <-> acetoacetate [periplasm] | several | - | NKLFFJBJ_00429 or NKLFFJBJ_01177 or NKLFFJBJ_01727 or NKLFFJBJ_02599 | -
DGSNtex: deoxyguanosine transport via diffusion (extracellular to periplasm) | 2'-deoxyguanosine [extracellular space] <-> 2'-deoxyguanosine [periplasm] | several | - | NKLFFJBJ_00429 or NKLFFJBJ_01177 or NKLFFJBJ_01727 or NKLFFJBJ_02599 | -
H2Stex: h2s transport via diffusion (extracellular to periplasm) | hydrogen sulfide [extracellular space] <-> hydrogen sulfide [periplasm] | several | - | NKLFFJBJ_01727 or NKLFFJBJ_02599 or NKLFFJBJ_00429 or NKLFFJBJ_01177 | -
TYMtex: tyramine transport via diffusion (extracellular to periplasm) | tyraminium [extracellular space] <-> tyraminium [periplasm] | several | - | NKLFFJBJ_00429 or NKLFFJBJ_01177 or NKLFFJBJ_01727 or NKLFFJBJ_02599 | -
CMPtex: CMP transport via diffusion (extracellular to periplasm) | cytidine 5'-monophosphate(2-) [extracellular space] <-> cytidine 5'-monophosphate(2-) [periplasm] | several | - | NKLFFJBJ_00429 or NKLFFJBJ_01177 or NKLFFJBJ_01727 or NKLFFJBJ_02599 | -
DUMPtex: dUMP transport via diffusion (extracellular to periplasm) | dUMP(2-) [extracellular space] <-> dUMP(2-) [periplasm] | several | - | NKLFFJBJ_00429 or NKLFFJBJ_01177 or NKLFFJBJ_01727 or NKLFFJBJ_02599 | -
XMPtex: XMP transport via diffusion (extracellular to periplasm) | 5'-xanthylate(2-) [extracellular space] <-> 5'-xanthylate(2-) [periplasm] | several | - | NKLFFJBJ_00429 or NKLFFJBJ_01177 or NKLFFJBJ_01727 or NKLFFJBJ_02599 | -
FALDtex: formaldehyde transport via diffusion (extracellular to periplasm) | formaldehyde [extracellular space] <-> formaldehyde [periplasm] | several | - | NKLFFJBJ_00429 or NKLFFJBJ_01177 or NKLFFJBJ_01727 or NKLFFJBJ_02599 | -
CU2tex: copper (Cu+2) transport via diffusion (extracellular to periplasm) | copper(2+) [extracellular space] <-> copper(2+) [periplasm] | several | - | NKLFFJBJ_01727 or NKLFFJBJ_02599 or NKLFFJBJ_00429 or NKLFFJBJ_01177 | -
CLtex: chloride (Cl-1) transport via diffusion (extracellular to periplasm) | chloride [extracellular space] <-> chloride [periplasm] | several | - | NKLFFJBJ_00429 or NKLFFJBJ_01177 or NKLFFJBJ_01727 or NKLFFJBJ_02599 | -
CYSDtex: D-cysteine transport via diffusion (extracellular to periplasm) | D-cysteine zwitterion [extracellular space] <-> D-cysteine zwitterion [periplasm] | several | - | NKLFFJBJ_00429 or NKLFFJBJ_01177 or NKLFFJBJ_01727 or NKLFFJBJ_02599 | -
GMPtex: GMP transport via diffusion (extracellular to periplasm) | guanosine 5'-monophosphate(2-) [extracellular space] <-> guanosine 5'-monophosphate(2-) [periplasm] | several | - | NKLFFJBJ_02599 or NKLFFJBJ_00429 or NKLFFJBJ_01177 or NKLFFJBJ_01727 | -
IMPtex: IMP transport via diffusion (extracellular to periplasm) | IMP(2-) [extracellular space] <-> IMP(2-) [periplasm] | several | - | NKLFFJBJ_00429 or NKLFFJBJ_01177 or NKLFFJBJ_01727 or NKLFFJBJ_02599 | -
G3PItex: glycero-3-phospho-1-inositol transport via diffusion (extracellular to periplasm) | 1-(sn-glycero-3-O-phosphonato)-1D-myo-inositol [extracellular space] <-> 1-(sn-glycero-3-O-phosphonato)-1D-myo-inositol [periplasm] | several | - | NKLFFJBJ_00429 or NKLFFJBJ_01177 or NKLFFJBJ_01727 or NKLFFJBJ_02599 | -
G3PGtex: glycerophoglycerol transport via diffusion (extracellular to periplasm) | sn-glycero-3-phosphoglycerol(1-) [extracellular space] <-> sn-glycero-3-phosphoglycerol(1-) [periplasm] | several | - | NKLFFJBJ_00429 or NKLFFJBJ_01177 or NKLFFJBJ_01727 or NKLFFJBJ_02599 | -
G3PEtex: glycero-3-phosphoethanolamine transport via diffusion (extracellular to periplasm) | glycerophosphatidylethanolamine [extracellular space] <-> glycerophosphatidylethanolamine [periplasm] | several | - | NKLFFJBJ_01177 or NKLFFJBJ_01727 or NKLFFJBJ_02599 or NKLFFJBJ_00429 | -
G3PCtex: glycero-3-phosphocholine transport via diffusion (extracellular to periplasm) | choline alfoscerate [extracellular space] <-> choline alfoscerate [periplasm] | several | - | NKLFFJBJ_00429 or NKLFFJBJ_01177 or NKLFFJBJ_01727 or NKLFFJBJ_02599 | -
UMPtex: UMP transport via diffusion (extracellular to periplasm) | uridine 5'-monophosphate(2-) [extracellular space] <-> uridine 5'-monophosphate(2-) [periplasm] | several | - | NKLFFJBJ_01177 or NKLFFJBJ_01727 or NKLFFJBJ_02599 or NKLFFJBJ_00429 | -
G1Ptex: D-glucose 1-phosphate transport via diffusion | D-glucopyranose 1-phosphate(2-) [extracellular space] <-> D-glucopyranose 1-phosphate(2-) [periplasm] | several | - | NKLFFJBJ_00429 or NKLFFJBJ_01177 or NKLFFJBJ_01727 or NKLFFJBJ_02599 | -
SKMtex: shikimate transport via diffusion (extracellular to periplasm) | shikimate [extracellular space] <-> shikimate [periplasm] | several | - | NKLFFJBJ_00429 or NKLFFJBJ_01177 or NKLFFJBJ_01727 or NKLFFJBJ_02599 | -
MNtex: Manganese (Mn+2) transport via diffusion (extracellular to periplasm) | manganese(2+) [extracellular space] <-> manganese(2+) [periplasm] | several | - | NKLFFJBJ_00429 or NKLFFJBJ_01177 or NKLFFJBJ_01727 or NKLFFJBJ_02599 | -
GAL1Ptex: D-galactose 1-phosphate transport via diffusion (extracellular to periplasm) | alpha-D-galactose 1-phosphate(2-) [extracellular space] <-> alpha-D-galactose 1-phosphate(2-) [periplasm] | several | - | NKLFFJBJ_00429 or NKLFFJBJ_01177 or NKLFFJBJ_01727 or NKLFFJBJ_02599 | -
O2Stex: superoxide anion transport via diffusion (extracellular to periplasm) | superoxide [extracellular space] <-> superoxide [periplasm] | several | - | NKLFFJBJ_01727 or NKLFFJBJ_02599 or NKLFFJBJ_00429 or NKLFFJBJ_01177 | -
HOMtex: L-homoserine transport via diffusion (extracellular to periplasm) | L-homoserine [extracellular space] <-> L-homoserine [periplasm] | several | - | NKLFFJBJ_00429 or NKLFFJBJ_01177 or NKLFFJBJ_01727 or NKLFFJBJ_02599 | -
SO2tex: SO2 transport via diffusion (extracellular to periplasm) | sulfur dioxide [extracellular space] <-> sulfur dioxide [periplasm] | several | - | NKLFFJBJ_00429 or NKLFFJBJ_01177 or NKLFFJBJ_01727 or NKLFFJBJ_02599 | -
DAMPtex: dAMP transport via diffusion (extracellular to periplasm) | 2'-deoxyadenosine 5'-monophosphate(2-) [extracellular space] <-> 2'-deoxyadenosine 5'-monophosphate(2-) [periplasm] | several | - | NKLFFJBJ_00429 or NKLFFJBJ_01177 or NKLFFJBJ_01727 or NKLFFJBJ_02599 | -
DCMPtex: dCMP transport via diffusion (extracellular to periplasm) | 2'-deoxycytosine 5'-monophosphate(2-) [extracellular space] <-> 2'-deoxycytosine 5'-monophosphate(2-) [periplasm] | several | - | NKLFFJBJ_00429 or NKLFFJBJ_01177 or NKLFFJBJ_01727 or NKLFFJBJ_02599 | -
DGMPtex: dGMP transport via diffusion (extracellular to periplasm) | 2'-deoxyguanosine 5'-monophosphate(2-) [extracellular space] <-> 2'-deoxyguanosine 5'-monophosphate(2-) [periplasm] | several | - | NKLFFJBJ_00429 or NKLFFJBJ_01177 or NKLFFJBJ_01727 or NKLFFJBJ_02599 | -
DTMPtex: dTMP transport via diffusion (extracellular to periplasm) | dTMP(2-) [extracellular space] <-> dTMP(2-) [periplasm] | several | - | NKLFFJBJ_00429 or NKLFFJBJ_01177 or NKLFFJBJ_01727 or NKLFFJBJ_02599 | -
ACSERtex: O-Acetyl-L-serine transport via diffusion (extracellular to periplasm) | O-acetyl-L-serine [extracellular space] <-> O-acetyl-L-serine [periplasm] | several | - | NKLFFJBJ_01727 or NKLFFJBJ_02599 or NKLFFJBJ_00429 or NKLFFJBJ_01177 | -
ALAALAtex: D-alanyl-D-alanine (DalaDala) transport via diffusion (extracellular to periplasm) | D-alanyl-D-alanine zwitterion [extracellular space] <-> D-alanyl-D-alanine zwitterion [periplasm] | several | - | NKLFFJBJ_00429 or NKLFFJBJ_01177 or NKLFFJBJ_01727 or NKLFFJBJ_02599 | -
MALtex: Malate transport via diffusion (extracellular to periplasm) | (S)-malate(2-) [extracellular space] <-> (S)-malate(2-) [periplasm] | several | - | NKLFFJBJ_00429 or NKLFFJBJ_01177 or NKLFFJBJ_01727 or NKLFFJBJ_02599 | -
NO3tex: nitrate transport via diffusion (extracellular to periplasm) | nitrate [extracellular space] <-> nitrate [periplasm] | several | - | NKLFFJBJ_01727 or NKLFFJBJ_00429 or NKLFFJBJ_01177 or NKLFFJBJ_02599 | -
RIBtex: ribose transport via diffusion (extracellular to periplasm) | D-ribofuranose [extracellular space] <-> D-ribofuranose [periplasm] | several | - | NKLFFJBJ_00429 or NKLFFJBJ_01177 or NKLFFJBJ_01727 or NKLFFJBJ_02599 | -
THMtex: Thiamine transport via diffusion (extracellular to periplasm) | thiamine(1+) [extracellular space] <-> thiamine(1+) [periplasm] | several | - | NKLFFJBJ_00429 or NKLFFJBJ_01177 or NKLFFJBJ_01727 or NKLFFJBJ_02599 | -
XYLUtex: L-xylulose transport via diffusion (extracellular to periplasm) | L-xylulose [extracellular space] <-> L-xylulose [periplasm] | several | - | NKLFFJBJ_00429 or NKLFFJBJ_01177 or NKLFFJBJ_01727 or NKLFFJBJ_02599 | -
ALLtex: Allose transport via diffusion (extracellular to periplasm) | aldehydo-D-allose [extracellular space] <-> aldehydo-D-allose [periplasm] | several | - | NKLFFJBJ_01177 or NKLFFJBJ_00429 or NKLFFJBJ_01727 or NKLFFJBJ_02599 | -
34dhpactex: dihydroxyphenylacetaldehyde transport via diffusion (extracellular to periplasm) | 3,4-dihydroxyphenylacetaldehyde [extracellular space] <-> 3,4-dihydroxyphenylacetaldehyde [periplasm] | several | - | NKLFFJBJ_00429 or NKLFFJBJ_01177 or NKLFFJBJ_01727 or NKLFFJBJ_02599 | -
PROtex: L-proline transport via diffusion (extracellular to periplasm) | L-proline [extracellular space] <-> L-proline [periplasm] | several | - | NKLFFJBJ_01727 or NKLFFJBJ_02599 or NKLFFJBJ_00429 or NKLFFJBJ_01177 | -
GSNtex: guanosine transport via diffusion (extracellular to periplasm) | guanosine [extracellular space] <-> guanosine [periplasm] | several | - | NKLFFJBJ_00429 or NKLFFJBJ_01177 or NKLFFJBJ_01727 or NKLFFJBJ_02599 | -
SBTtex: D-sorbitol transport via diffusion (extracellular to periplasm) | D-glucitol [extracellular space] <-> D-glucitol [periplasm] | several | - | NKLFFJBJ_00429 or NKLFFJBJ_01177 or NKLFFJBJ_01727 or NKLFFJBJ_02599 | -
FORtex: formate transport via diffusion (extracellular to periplasm) | formate [extracellular space] <-> formate [periplasm] | several | - | NKLFFJBJ_00429 or NKLFFJBJ_01177 or NKLFFJBJ_01727 or NKLFFJBJ_02599 | -
AKGtex: alpha-ketoglutarate transport via diffusion (extracellular to periplasm) | 2-oxoglutarate(2-) [extracellular space] <-> 2-oxoglutarate(2-) [periplasm] | several | - | NKLFFJBJ_00429 or NKLFFJBJ_01177 or NKLFFJBJ_01727 or NKLFFJBJ_02599 | -
ALLTNtex: allantoin transport via diffusion (extracellular to periplasm) | 1-(5-hydroxy-2-oxo-2,3-dihydroimidazol-4-yl)urea [extracellular space] <-> 1-(5-hydroxy-2-oxo-2,3-dihydroimidazol-4-yl)urea [periplasm] | several | - | NKLFFJBJ_00429 or NKLFFJBJ_01177 or NKLFFJBJ_01727 or NKLFFJBJ_02599 | -
ASNtex: L-asparagine transport via diffusion (extracellular to periplasm) | L-asparagine [extracellular space] <-> L-asparagine [periplasm] | several | - | NKLFFJBJ_00429 or NKLFFJBJ_01177 or NKLFFJBJ_01727 or NKLFFJBJ_02599 | -
PPALtex: propanal transport via diffusion (extracellular to periplasm) | propanal [extracellular space] <-> propanal [periplasm] | several | - | NKLFFJBJ_00429 or NKLFFJBJ_01177 or NKLFFJBJ_01727 or NKLFFJBJ_02599 | -
CA2tex: calcium (Ca+2) transport via diffusion (extracellular to periplasm) | calcium(2+) [extracellular space] <-> calcium(2+) [periplasm] | several | 3.6.3.8 | NKLFFJBJ_00429 or NKLFFJBJ_01177 or NKLFFJBJ_01727 or NKLFFJBJ_02599 | -
CUtex: copper (Cu+1) transport via diffusion (extracellular to periplasm) | copper(1+) [extracellular space] <-> copper(1+) [periplasm] | several | - | NKLFFJBJ_00429 or NKLFFJBJ_01177 or NKLFFJBJ_01727 or NKLFFJBJ_02599 | -
12PPDRtex: (R)-Propane-1,2-diol transport via diffusion (extracellular to periplasm) | (R)-propane-1,2-diol [extracellular space] <-> (R)-propane-1,2-diol [periplasm] | several | - | NKLFFJBJ_00429 or NKLFFJBJ_01177 or NKLFFJBJ_01727 or NKLFFJBJ_02599 | -
PROGLYtex: L-Prolinylglycine transport via diffusion (extracellular to periplasm) | L-prolinylglycine zwitterion [extracellular space] <-> L-prolinylglycine zwitterion [periplasm] | several | - | NKLFFJBJ_00429 or NKLFFJBJ_01177 or NKLFFJBJ_01727 or NKLFFJBJ_02599 | -
F6Ptex: fructose 6-phosphate transport via diffusion (extracellular to periplasm) | beta-D-fructofuranose 6-phosphate(2-) [extracellular space] <-> beta-D-fructofuranose 6-phosphate(2-) [periplasm] | several | - | NKLFFJBJ_00429 or NKLFFJBJ_01177 or NKLFFJBJ_01727 or NKLFFJBJ_02599 | -
GAMAN6Ptex: D-glucosamine 6-phosphate transport via diffusion (extracellular to periplasm) | alpha-D-glucosamine 6-phosphate(1-) [extracellular space] <-> alpha-D-glucosamine 6-phosphate(1-) [periplasm] | several | - | NKLFFJBJ_00429 or NKLFFJBJ_01177 or NKLFFJBJ_01727 or NKLFFJBJ_02599 | -
CGLYtex: L-Cysteinylglycine transport via diffusion (extracellular to periplasm) | L-cysteinylglycine zwitterion [extracellular space] <-> L-cysteinylglycine zwitterion [periplasm] | several | - | NKLFFJBJ_00429 or NKLFFJBJ_01177 or NKLFFJBJ_01727 or NKLFFJBJ_02599 | -
GTHOXtex: glutathione (ox) transport via diffusion (extracellular to periplasm) | glutathione disulfide(2-) [extracellular space] <-> glutathione disulfide(2-) [periplasm] | several | - | NKLFFJBJ_00429 or NKLFFJBJ_01177 or NKLFFJBJ_01727 or NKLFFJBJ_02599 | -
GTHRDtex: glutathione transport via diffusion (extracellular to periplasm) | glutathionate(1-) [extracellular space] <-> glutathionate(1-) [periplasm] | several | - | NKLFFJBJ_00429 or NKLFFJBJ_01177 or NKLFFJBJ_01727 or NKLFFJBJ_02599 | -
GALCTNLtex: L-galactonate transport via diffusion (extracellular to periplasm) | L-galactonate [extracellular space] <-> L-galactonate [periplasm] | several | - | NKLFFJBJ_02599 or NKLFFJBJ_01727 or NKLFFJBJ_01177 or NKLFFJBJ_00429 | -
MALDtex: D-Malate transport via diffusion (extracellular to periplasm) | (R)-malate(2-) [extracellular space] <-> (R)-malate(2-) [periplasm] | several | - | NKLFFJBJ_01727 or NKLFFJBJ_02599 or NKLFFJBJ_00429 or NKLFFJBJ_01177 | -
OROTtex: Orotate transport via diffusion (extracellular to periplasm) | orotate [extracellular space] <-> orotate [periplasm] | several | - | NKLFFJBJ_01727 or NKLFFJBJ_01177 or NKLFFJBJ_02599 or NKLFFJBJ_00429 | -
5DGLCNtex: 5-Dehydro-D-gluconate transport via diffusion (extracellular to periplasm) | 5-dehydro-D-gluconate [extracellular space] <-> 5-dehydro-D-gluconate [periplasm] | several | - | NKLFFJBJ_01727 or NKLFFJBJ_00429 or NKLFFJBJ_01177 or NKLFFJBJ_02599 | -
TUNGStex: tungstate transport via diffusion (extracellular to periplasm) | tungstate [extracellular space] <-> tungstate [periplasm] | several | - | NKLFFJBJ_01177 or NKLFFJBJ_02599 or NKLFFJBJ_01727 or NKLFFJBJ_00429 | -
5MTRtex: 5-Methylthio-D-ribose transport via proton diffusion (extracellular to periplasm) | S-methyl-5-thio-D-ribofuranose [extracellular space] <-> S-methyl-5-thio-D-ribofuranose [periplasm] | several | - | NKLFFJBJ_01727 or NKLFFJBJ_01177 or NKLFFJBJ_02599 or NKLFFJBJ_00429 | -
PPAtex: propionate transport via diffusion | propionate [extracellular space] <-> propionate [periplasm] | several | - | NKLFFJBJ_00429 or NKLFFJBJ_01727 or NKLFFJBJ_01177 or NKLFFJBJ_02599 | -
PSCLYStex: psicoselysine transporter via diffusion (extracellular) | psicosyllysine(1+) [extracellular space] <-> psicosyllysine(1+) [periplasm] | several | - | NKLFFJBJ_01177 or NKLFFJBJ_02599 or NKLFFJBJ_01727 or NKLFFJBJ_00429 | -
THYMtex: thymine transport via diffusion (extracellular to periplasm) | thymine [extracellular space] <-> thymine [periplasm] | several | - | NKLFFJBJ_00429 or NKLFFJBJ_01727 or NKLFFJBJ_02599 or NKLFFJBJ_01177 | -
LALADGLUtex: L-alanyl-D-glutamate transport via diffusion (extracellular to periplasm) | L-alanyl-D-glutamate(1-) [extracellular space] <-> L-alanyl-D-glutamate(1-) [periplasm] | several | - | NKLFFJBJ_02599 or NKLFFJBJ_01727 or NKLFFJBJ_00429 or NKLFFJBJ_01177 | -
3HPPtex: 3-hydroxypropionate transport via diffusion (extracellular to periplasm) | 3-hydroxypropionate [extracellular space] <-> 3-hydroxypropionate [periplasm] | several | - | NKLFFJBJ_01727 or NKLFFJBJ_01177 or NKLFFJBJ_02599 or NKLFFJBJ_00429 | -
MINCYCtex: Minocycline transport via diffusion (extracellular to periplasm) | minocycline zwitterion [extracellular space] <-> minocycline zwitterion [periplasm] | several | - | NKLFFJBJ_01727 or NKLFFJBJ_00429 or NKLFFJBJ_01177 or NKLFFJBJ_02599 | -
DOXRBCNtex: Doxorubicin transport via diffusion (extracellular to periplasm) | doxorubicin [extracellular space] <-> doxorubicin [periplasm] | several | - | NKLFFJBJ_01177 or NKLFFJBJ_02599 or NKLFFJBJ_01727 or NKLFFJBJ_00429 | -
SELtex: selenate transport via diffusion (extracellular to periplasm) | selenate [extracellular space] <-> selenate [periplasm] | several | - | NKLFFJBJ_01727 or NKLFFJBJ_01177 or NKLFFJBJ_02599 or NKLFFJBJ_00429 | -
MEOHtex: Methanol transport via diffusion (extracellular to periplasm) | methanol [extracellular space] <-> methanol [periplasm] | several | - | NKLFFJBJ_01177 or NKLFFJBJ_01727 or NKLFFJBJ_02599 or NKLFFJBJ_00429 | -
TTRCYCtex: Tetracycline transport via diffusion (extracellular to periplasm) | tetracycline zwitterion [extracellular space] <-> tetracycline zwitterion [periplasm] | several | - | NKLFFJBJ_01177 or NKLFFJBJ_00429 or NKLFFJBJ_01727 or NKLFFJBJ_02599 | -
CMtex: Chloramphenicol transport via diffusion (extracellular to periplasm) | chloramphenicol [extracellular space] <-> chloramphenicol [periplasm] | several | - | NKLFFJBJ_02599 or NKLFFJBJ_01177 or NKLFFJBJ_01727 or NKLFFJBJ_00429 | -
LALALGLUtex: L-alanyl-L-glutamate transport via diffusion (extracellular to periplasm) | L-alanyl-L-glutamate(1-) [extracellular space] <-> L-alanyl-L-glutamate(1-) [periplasm] | several | - | NKLFFJBJ_01727 or NKLFFJBJ_00429 or NKLFFJBJ_01177 or NKLFFJBJ_02599 | -
SLNTtex: selenite transport via diffusion (extracellular to periplasm) | selenite(2-) [extracellular space] <-> selenite(2-) [periplasm] | several | - | NKLFFJBJ_01727 or NKLFFJBJ_01177 or NKLFFJBJ_02599 or NKLFFJBJ_00429 | -
TARTRDtex: D-tartrate transport via diffusion (extracellular to periplasm) | D-tartrate(2-) [extracellular space] <-> D-tartrate(2-) [periplasm] | several | - | NKLFFJBJ_01727 or NKLFFJBJ_02599 or NKLFFJBJ_00429 or NKLFFJBJ_01177 | -
BTNtex: Biotin transport via diffusion (extracellular to periplasm) | biotinate [extracellular space] <-> biotinate [periplasm] | several | - | NKLFFJBJ_02599 or NKLFFJBJ_01727 or NKLFFJBJ_00429 or NKLFFJBJ_01177 | -
ARBTtex: arbutin transport via diffusion (extracellular to periplasm) | hydroquinone O-beta-D-glucopyranoside [extracellular space] -> hydroquinone O-beta-D-glucopyranoside [periplasm] | several | - | NKLFFJBJ_02599 or NKLFFJBJ_01177 or NKLFFJBJ_01727 or NKLFFJBJ_00429 | -
PYDXtex: pyridoxal transport via diffusion (extracellular) | pyridoxal [extracellular space] <-> pyridoxal [periplasm] | several | - | NKLFFJBJ_02599 or NKLFFJBJ_01177 or NKLFFJBJ_01727 or NKLFFJBJ_00429 | -
PYDXNtex: pyridoxine transport via diffusion (extracellular) | pyridoxine [extracellular space] <-> pyridoxine [periplasm] | several | - | NKLFFJBJ_02599 or NKLFFJBJ_01177 or NKLFFJBJ_01727 or NKLFFJBJ_00429 | -
DXYLONtex: D-xylonate transport via diffusion (extracellular) | D-xylonate [extracellular space] <-> D-xylonate [periplasm] | several | - | NKLFFJBJ_01727 or NKLFFJBJ_01177 or NKLFFJBJ_02599 | -
PYDAMtex: pyridoxamine transport via diffusion (extracellular) | pyridoxaminium(1+) [extracellular space] <-> pyridoxaminium(1+) [periplasm] | several | - | NKLFFJBJ_02599 or NKLFFJBJ_01177 or NKLFFJBJ_01727 or NKLFFJBJ_00429 | -
PSURItex: Pseudouridine transport via diffusion (extracellular to periplasm) | pseudouridine [extracellular space] <-> pseudouridine [periplasm] | several | - | NKLFFJBJ_01177 or NKLFFJBJ_01727 or NKLFFJBJ_02599 or NKLFFJBJ_00429 | -
CHTBStex: chitobiose transport via diffusion (extracellular to periplasm) | N,N'-diacetylchitobiose [extracellular space] <-> N,N'-diacetylchitobiose [periplasm] | several | - | NKLFFJBJ_02599 or NKLFFJBJ_01177 or NKLFFJBJ_01727 or NKLFFJBJ_00429 or NKLFFJBJ_00850 | -
CRNDtex: D-carnitine transport via diffusion (extracellular to periplasm) | (S)-carnitine [extracellular space] <-> (S)-carnitine [periplasm] | several | - | NKLFFJBJ_01727 or NKLFFJBJ_02599 or NKLFFJBJ_00429 or NKLFFJBJ_01177 | -
CLBtex: Cellobiose transport via diffusion (extracellular to periplasm) | cellobiose [extracellular space] <-> cellobiose [periplasm] | several | - | NKLFFJBJ_00429 or NKLFFJBJ_01727 or NKLFFJBJ_01177 or NKLFFJBJ_02599 | -
URATEtex: uric acid transport | 7H-purine-2,6,8-triol [extracellular space] <-> 7H-purine-2,6,8-triol [periplasm] | several | - | NKLFFJBJ_02599 or NKLFFJBJ_00429 or NKLFFJBJ_01177 or NKLFFJBJ_01727 | -
Ftex: Fluoride transport via diffusion | fluoride [periplasm] <-> fluoride [extracellular space] | several | - | NKLFFJBJ_00429 or NKLFFJBJ_01177 or NKLFFJBJ_02599 or NKLFFJBJ_01727 | -
CYSItex: L cystine transport via diffusion extracellular to periplasm | L-cystine [extracellular space] <-> L-cystine [periplasm] | several | - | NKLFFJBJ_01177 or NKLFFJBJ_00429 or NKLFFJBJ_01727 or NKLFFJBJ_02599 | -
QUIN2tex: Quinate transport via diffusion (extracellular to periplasm) | (-)-quinic acid [extracellular space] <-> (-)-quinic acid [periplasm] | several | - | NKLFFJBJ_02599 or NKLFFJBJ_01727 or NKLFFJBJ_00429 or NKLFFJBJ_01177 | -